Gut microbiome atlas model msp_0388: Selenocompound metabolism
Organism: Faecalibacterium prausnitzii 3 (metagenomic species pangenome msp_0388)
4 reactions.
The model file names no subsystems; reactions are grouped by the subsystem or pathway that their identifiers have in BiGG, VMH, KEGG or MetaCyc, so a group may be only a fragment of its pathway.

reaction | equation | compartment | EC | gene rule | PMID
rxn03263: Selenomethionine methanethiol-lyase (deaminating) | H2O + Selenomethionine <-> NH3 + 2-Oxobutyrate + Methaneselenol | cytosol | 4.4.1.11 | - | -
rxn03379: Selenocystathionine L-homocysteine-lyase (deaminating) | H2O + Selenocystathionine -> NH3 + Pyruvate + Selenohomocysteine | cytosol | 4.4.1.8 | - | -
rxn11571: Hydrogen selenide:NADP+ oxidoreductase | 3 NADPH + 3 H+ + Selenite -> 3 H2O + 3 NADP + Selenide | cytosol | 1.8.1.- | - | -
rxn02569: ATP:selenide, water phosphotransferase | H2O + ATP + Selenide <-> Phosphate + AMP + 2 H+ + Selenophosphate | cytosol | 2.7.9.3 | - | -